Reactions with no subsystem in Mesorhizobium sp. (strain BNC1) (part 1 of 5)
Subsystem of Path2Models BMID000000140288, a genome-scale metabolic model of Mesorhizobium sp. (strain BNC1). It holds 686 reactions and 558 genes.

1. Cystathionine L-homocysteine-lyase (deaminating) (MNXR14767_i), EC 4.4.1.8
   H2O + cystathionine <=> homocysteine zwitterion + NH4(+) + pyruvate  (intracellular)
   Genes: Meso_1112 or Meso_2364 or Meso_2643 or Meso_3629 or Meso_3736

2. MNXR2930_i, EC 2.1.1.10
   H(+) + 2 L-methionine zwitterion <=> S-methyl-L-methionine zwitterion + homocysteine zwitterion  (intracellular)
   Genes: MetaCyc_GI09_631_MONOMER

3. ammonia monooxygenase (MNXR61178_i), EC 1.14.99.39
   H2O + hydroxylamine + an oxidized electron acceptor <=> NH4(+) + AH2 + dioxygen  (intracellular)
   Genes: MetaCyc_GI09_1995_MONOMER

4. succinate:acceptor oxidoreductase (MNXR56677_i), EC 1.3.99.1
   AH2 + fumarate(2-) <=> succinate(2-) + an oxidized electron acceptor  (intracellular)
   Genes: Meso_3243 or Meso_3244 or Meso_3245 or Meso_3246 or MetaCyc_GI09_489_MONOMER or MetaCyc_GI09_2330_MONOMER

5. (R)-2-hydroxy-acid:acceptor 2-oxidoreductase (MNXR56597_i), EC 1.1.99.6
   pyruvate + AH2 <=> (R)-lactate + an oxidized electron acceptor  (intracellular)
   Genes: MetaCyc_GI09_415_MONOMER or MetaCyc_GI09_1072_MONOMER or MetaCyc_GI09_1089_MONOMER or MetaCyc_GI09_1094_MONOMER or MetaCyc_GI09_1989_MONOMER or MetaCyc_GI09_2866_MONOMER or MetaCyc_GI09_3816_MONOMER or MetaCyc_GI09_3951_MONOMER or MetaCyc_GI09_4008_MONOMER or MetaCyc_GI09_4147_MONOMER

6. MNXR62680_i, EC 1.3.99.-
   AH2 + (2E)-3-[(3aS,4S,5R,7aS)-5-hydroxy-7a-methyl-1-oxo-octahydro-1H-inden-4-yl]prop-2-enoyl-CoA <=> 5-hydroxy-3-[(3aS,4S,5R,7aS)-7a-methyl-1,5-dioxo-octahydro-1H-inden-4-yl]propanoyl-CoA + an oxidized electron acceptor  (intracellular)
   Genes: MetaCyc_GI09_3337_MONOMER

7. MNXR22342_i, EC 1.1.1.145
   H(+) + NADPH + 3-[(3aS,4S,7aS)-7a-methyl-1,5-dioxo-octahydro-1H-inden-4-yl]propanoyl-CoA <=> 5-hydroxy-3-[(3aS,4S,5R,7aS)-7a-methyl-1,5-dioxo-octahydro-1H-inden-4-yl]propanoyl-CoA + NADP(+)  (intracellular)

8. MNXR24381_i, EC 1.3.1.-
   a (1'-hydroxy-3',5'-dioxo-2'-(3''-oxobutanoyl)cyclohexyl)-3,5-dioxohexanethioate-[PKS-acp] + NADPH <=> a (1',5'-dihydroxy-3'-oxo-2'-(3''-oxobutanoyl)cyclohexyl)-3,5-dioxohexanethioate-[PKS-acp] + NADP(+)  (intracellular)
   Genes: MetaCyc_GI09_454_MONOMER or MetaCyc_GI09_987_MONOMER or MetaCyc_GI09_1636_MONOMER or MetaCyc_GI09_2989_MONOMER or MetaCyc_GI09_3107_MONOMER or MetaCyc_GI09_3185_MONOMER or MetaCyc_GI09_3826_MONOMER or MetaCyc_GI09_3963_MONOMER or MetaCyc_GI09_3966_MONOMER or MetaCyc_GI09_4090_MONOMER

9. RXN-14023
   glycolaldehyde + H(+) + NADPH <=> ethylene glycol + NADP(+)  (intracellular)
   Genes: MetaCyc_GI09_318_MONOMER or MetaCyc_GI09_812_MONOMER or MetaCyc_GI09_833_MONOMER or MetaCyc_GI09_852_MONOMER or MetaCyc_GI09_1900_MONOMER or MetaCyc_GI09_1992_MONOMER or MetaCyc_GI09_2532_MONOMER or MetaCyc_GI09_2697_MONOMER or MetaCyc_GI09_2973_MONOMER or MetaCyc_GI09_3364_MONOMER or MetaCyc_GI09_3651_MONOMER or MetaCyc_GI09_3690_MONOMER or MetaCyc_GI09_3829_MONOMER or MetaCyc_GI09_4040_MONOMER

10. MNXR62516_i, EC 1.2.1.-
   H(+) + H(+) + apo-4'-lycopenoate + NADPH <=> apo-4'-lycopenal + H2O + NADP(+)  (intracellular)
   Genes: MetaCyc_GI09_318_MONOMER or MetaCyc_GI09_812_MONOMER or MetaCyc_GI09_833_MONOMER or MetaCyc_GI09_852_MONOMER or MetaCyc_GI09_1900_MONOMER or MetaCyc_GI09_1992_MONOMER or MetaCyc_GI09_2532_MONOMER or MetaCyc_GI09_2697_MONOMER or MetaCyc_GI09_2973_MONOMER or MetaCyc_GI09_3364_MONOMER or MetaCyc_GI09_3651_MONOMER or MetaCyc_GI09_3690_MONOMER or MetaCyc_GI09_3829_MONOMER or MetaCyc_GI09_4040_MONOMER

11. MNXR24132_i, EC 1.3.1.10
   H(+) + a trans-Δ3-cis-Δ5-dodecenoyl-[acp] + NADPH <=> a cis-Δ5-dodecenoyl-[acp] + NADP(+)  (intracellular)

12. MNXR37315_i, EC 2.3.1.41
   a 3-oxo-cis-Δ7-tetradecenoyl-[acp] + CO(2) + holo-[acyl-carrier protein] <=> a cis-Δ5-dodecenoyl-[acp] + a malonyl-[acp]  (intracellular)
   Genes: MetaCyc_GI09_1164_MONOMER or MetaCyc_GI09_1340_MONOMER or MetaCyc_GI09_1341_MONOMER or MetaCyc_GI09_1794_MONOMER or MetaCyc_GI09_4003_MONOMER

13. MNXR19386_i, EC 2.3.1.180
   CoA + CO(2) + an acetoacetyl-[acp] <=> acetyl-CoA(4-) + a malonyl-[acp]  (intracellular)
   Genes: MetaCyc_GI09_2066_MONOMER

14. MNXR37931_i
   a cis-Δ3-decenoyl-[acp] + a malonyl-[acp] <=> a 3-oxo-cis-Δ5-dodecenoyl-[acp] + CO(2) + holo-[acyl-carrier protein]  (intracellular)
   Genes: MetaCyc_GI09_2066_MONOMER

15. MNXR24130_i, EC 1.1.1.100
   H(+) + a 3-oxo-cis-Δ5-dodecenoyl-[acp] + NADPH <=> a 3R-hydroxy cis Δ5-dodecenoyl-[acp] + NADP(+)  (intracellular)
   Genes: MetaCyc_GI09_1796_MONOMER or MetaCyc_GI09_3435_MONOMER

16. MNXR24131_i, EC 4.2.1.59
   a trans-Δ3-cis-Δ5-dodecenoyl-[acp] + H2O <=> a 3R-hydroxy cis Δ5-dodecenoyl-[acp]  (intracellular)

17. aldehyde:NADP+ oxidoreductase (MNXR7114_i), EC 1.2.1.4, 1.2.1.5
   H2O + aldehyde + NADP(+) <=> 2 H(+) + NADPH + fatty acid anion  (intracellular)
   Genes: MetaCyc_GI09_318_MONOMER or MetaCyc_GI09_812_MONOMER or MetaCyc_GI09_833_MONOMER or MetaCyc_GI09_852_MONOMER or MetaCyc_GI09_1900_MONOMER or MetaCyc_GI09_1992_MONOMER or MetaCyc_GI09_2532_MONOMER or MetaCyc_GI09_2697_MONOMER or MetaCyc_GI09_2973_MONOMER or MetaCyc_GI09_3364_MONOMER or MetaCyc_GI09_3651_MONOMER or MetaCyc_GI09_3690_MONOMER or MetaCyc_GI09_3829_MONOMER or MetaCyc_GI09_4040_MONOMER

18. N-Acyl-L-aspartate amidohydrolase (MNXR54127_i), EC 3.5.1.15
   H2O + N-acyl-L-aspartic acid <=> L-aspartate(1-) + fatty acid anion  (intracellular)
   Genes: MetaCyc_GI09_3190_MONOMER

19. Monocarboxylic acid amide amidohydrolase (MNXR35946_i), EC 3.5.1.4
   H2O + monocarboxylic acid amide <=> H(+) + NH4(+) + fatty acid anion  (intracellular)
   Genes: MetaCyc_GI09_348_MONOMER or MetaCyc_GI09_2334_MONOMER or MetaCyc_GI09_2417_MONOMER or MetaCyc_GI09_2761_MONOMER

20. Carboxylic-ester hydrolase (MNXR59173_i), EC 3.1.1.1
   H(+) + fatty acid anion + a primary alcohol <=> carboxylic ester + H2O  (intracellular)
   Genes: MetaCyc_GI09_1317_MONOMER

21. Acyl-CoA hydrolase (MNXR10704_i), EC 3.1.2.18, 3.1.2.19, 3.1.2.20
   H2O + acyl-CoA <=> H(+) + CoA + fatty acid anion  (intracellular)
   Genes: MetaCyc_GI09_3295_MONOMER

22. MNXR20390_i, EC 2.1.2.10
   a [glycine-cleavage complex H protein] N6-aminomethyldihydrolipoyl-L-lysine + (6S)-5,6,7,8-tetrahydrofolate <=> a [glycine-cleavage complex H protein] N6-dihydrolipoyl-L-lysine + NH4(+) + (6R)-5,10-methylenetetrahydrofolate  (intracellular)
   Genes: MetaCyc_GI09_4340_MONOMER or MetaCyc_GI09_970_MONOMER or MetaCyc_GI09_1029_MONOMER

23. MNXR23378_i, EC 1.8.1.4
   H(+) + NADH(2-) + a [glycine-cleavage complex H protein] N6-lipoyl-L-lysine <=> a [glycine-cleavage complex H protein] N6-dihydrolipoyl-L-lysine + NAD(+)  (intracellular)
   Genes: MetaCyc_GI09_1029_MONOMER

24. 2-Propyn-1-al:NAD+ oxidoreductase (MNXR15207_i), EC 1.2.1.3
   H2O + prop-2-ynal + NAD(+) <=> 2 H(+) + NADH(2-) + propynoate  (intracellular)
   Genes: Meso_0313 or Meso_1958 or Meso_2524 or Meso_3627 or Meso_3974 or Meso_4607

25. pyruvate:NAD+ 2-oxidoreductase (CoA-acetylating) (MNXR4132_i), EC 1.2.1.-, 1.2.1.51, 1.2.4.1, 1.8.1.4, 2.3.1.12
   CoA + pyruvate + NAD(+) <=> NADH(2-) + CO(2) + acetyl-CoA(4-)  (intracellular)
   Genes: Meso_1626 or Meso_1628 or Meso_1629 or Meso_1630 or Meso_3400 or Meso_4269 or MetaCyc_GI09_3460_MONOMER

26. Acetyl-CoA:carbon-dioxide ligase (ADP-forming) (MNXR48676_i), EC 6.4.1.2
   acetyl-CoA(4-) + Carboxybiotin-carboxyl-carrier protein <=> malonyl-CoA(5-) + Holo-[carboxylase]  (intracellular)
   Genes: Meso_0663 or Meso_1715 or Meso_1716 or Meso_3061

27. biotin-carboxyl-carrier-protein:carbon-dioxide ligase (ADP-forming) (MNXR48675_i), EC 6.3.4.14
   ATP + bicarbonate + Holo-[carboxylase] <=> Carboxybiotin-carboxyl-carrier protein + ADP + phosphate  (intracellular)
   Genes: Meso_1716 or Meso_0663 or Meso_1715 or Meso_3061

28. Tetrahydrosarcinapterin + Acetyl-CoA <=> 5-Methyl-H4SPT + CoA + CO (R10219_i), EC 2.3.1.-
   5,6,7,8-tetrahydrosarcinapterin + acetyl-CoA(4-) <=> 5-methyltetrahydrosarcinapterin(4-) + CoA + carbon monoxide(1+)  (intracellular)
   Genes: Meso_0058 or Meso_0060 or Meso_0907

29. MNXR22346_i, EC 3.1.2.-
   H2O + 3-[(3aS,4S,5R,7aS)-5-hydroxy-7a-methyl-1-oxo-octahydro-1H-inden-4-yl]-3-oxopropanoyl-CoA <=> H(+) + 3-[(3aS,4S,5R,7aS)-5-hydroxy-7a-methyl-1-oxo-octahydro-1H-indene-4-carboxylate + acetyl-CoA(4-)  (intracellular)

30. MNXR61852_i, EC 6.4.1.2
   H(+) + ADP + phosphate + malonyl-CoA <=> acetyl-CoA(4-) + ATP + bicarbonate  (intracellular)
   Genes: MetaCyc_GI09_670_MONOMER or MetaCyc_GI09_3117_MONOMER

31. MNXR20175_i, EC 6.3.4.14
   H(+) + a carboxylated-biotinylated [BCCP dimer] + ADP + phosphate <=> ATP + bicarbonate + a biotinylated [BCCP dimer]  (intracellular)
   Genes: MetaCyc_GI09_1743_MONOMER

32. MNXR61460_i, EC 1.2.1.27
   H(+) + NADH(2-) + bicarbonate + propanoyl-CoA <=> CoA + H2O + 2-methyl-3-oxopropanoate + NAD(+)  (intracellular)
   Genes: MetaCyc_GI09_3378_MONOMER

33. 2-Oxoglutarate dehydrogenase complex (MNXR595_i), EC 1.2.1.52, 1.2.4.2, 1.8.1.4, 2.3.1.61
   CoA + 2-oxoglutarate + NAD(+) <=> NADH(2-) + CO(2) + succinyl-CoA(5-)  (intracellular)
   Genes: Meso_1626 or Meso_3398 or Meso_3399 or Meso_3400 or Meso_4269

34. 2-oxoglutarate:[dihydrolipoyllysine-residue succinyltransferase]-lipoyllysine 2-oxidoreductase (decarboxylating, acceptor-succinylating) (MNXR48458_i), EC 1.2.4.2
   2 H(+) + 2-oxoglutarate + Enzyme N6-(lipoyl)lysine <=> CO(2) + [Dihydrolipoyllysine-residue succinyltransferase] S-succinyldihydrolipoyllysine  (intracellular)
   Genes: Meso_1626 or Meso_3398 or Meso_3399 or Meso_3400 or Meso_4269

35. R09094 (MNXR55423_i)
   H(+) + formate <=> CO(2) + H2  (intracellular)
   Genes: Meso_2427 or Meso_2450 or Meso_2451 or MetaCyc_GI09_1476_MONOMER

36. RXN-13158.c (MNXR5662_i), EC 1.1.1.85
   NAD(+) + (2R,3S)-3-isopropylmalate(2-) <=> NADH(2-) + CO(2) + 4-methyl-2-oxopentanoate  (intracellular)
   Genes: Meso_3381 or MetaCyc_GI09_3441_MONOMER

37. MNXR61998_i, EC 1.2.4.4
   H(+) + 4-methyl-2-oxopentanoate + an [apo BCAA dehydrogenase E2 protein] N6-lipoyl-L-lysine <=> a [apo BCAA dehydrogenase E2 protein] N6-S-[3-methylbutanoyl]dihydrolipoyl-L-lysine + CO(2)  (intracellular)

38. MNXR61993_i, EC 2.3.1.168
   a [apo BCAA dehydrogenase E2 protein] N6-S-[3-methylbutanoyl]dihydrolipoyl-L-lysine + CoA <=> an [apo BCAA dehydrogenase E2 protein] N6-dihydrolipoyl-L-lysine + isovaleryl-CoA  (intracellular)

39. MNXR22918_i, EC 1.8.1.4
   H(+) + NADH(2-) + an [apo BCAA dehydrogenase E2 protein] N6-lipoyl-L-lysine <=> an [apo BCAA dehydrogenase E2 protein] N6-dihydrolipoyl-L-lysine + NAD(+)  (intracellular)
   Genes: MetaCyc_GI09_1653_MONOMER or MetaCyc_GI09_3460_MONOMER or MetaCyc_GI09_4341_MONOMER

40. MNXR37192_i, EC 2.3.1.168
   2-methylbutanoyl-CoA + an [apo BCAA dehydrogenase E2 protein] N6-dihydrolipoyl-L-lysine <=> [lipoamide acyltransferase] N6-S-[2-methylbutanoyl]dihydrolipoyl-L-lysine + CoA  (intracellular)

41. MNXR20554_i, EC 1.2.4.4
   (S)-3-methyl-2-oxovalerate + an [apo BCAA dehydrogenase E2 protein] N6-lipoyl-L-lysine <=> [lipoamide acyltransferase] N6-S-[2-methylbutanoyl]dihydrolipoyl-L-lysine + CO(2)  (intracellular)
   Genes: MetaCyc_GI09_1655_MONOMER

42. MNXR61836_i, EC 2.3.1.37
   H(+) + glycine + succinyl-CoA <=> CoA + CO(2) + 5-aminolevulinate  (intracellular)
   Genes: MetaCyc_GI09_90_MONOMER

43. R03758 (MNXR731_i), EC 1.1.1.103
   2 H(+) + L-2-amino-3-oxobutanoate <=> ammonioacetone + CO(2)  (intracellular)

44. MNXR24112_i, EC 1.2.4.1
   H(+) + pyruvate + a [pyruvate dehydrogenase E2 protein] N6-lipoyl-L-lysine <=> CO(2) + a [pyruvate dehydrogenase E2 protein] N6-S-acetyldihydrolipoyl-L-lysine  (intracellular)
   Genes: MetaCyc_GI09_1656_MONOMER

45. MNXR62612_i
   Thiamine diphosphate + a [pyruvate dehydrogenase E2 protein] N6-S-acetyldihydrolipoyl-L-lysine <=> a [pyruvate dehydrogenase E2 protein] N6-lipoyl-L-lysine + 2-Hydroxyethyl-ThPP  (intracellular)
   Genes: MetaCyc_GI09_1656_MONOMER

46. MNXR24110_i, EC 1.8.1.4
   H(+) + NADH(2-) + a [pyruvate dehydrogenase E2 protein] N6-lipoyl-L-lysine <=> a [pyruvate dehydrogenase E2 protein] N6-dihydrolipoyl-L-lysine + NAD(+)  (intracellular)
   Genes: MetaCyc_GI09_1653_MONOMER or MetaCyc_GI09_3460_MONOMER or MetaCyc_GI09_4341_MONOMER

47. MNXR24111_i, EC 2.3.1.12
   CoA + a [pyruvate dehydrogenase E2 protein] N6-S-acetyldihydrolipoyl-L-lysine <=> a [pyruvate dehydrogenase E2 protein] N6-dihydrolipoyl-L-lysine + acetyl-CoA(4-)  (intracellular)

48. MNXR63875_i, EC 6.4.1.2
   a biotinylated [BCCP dimer] + malonyl-CoA <=> a carboxylated-biotinylated [BCCP dimer] + acetyl-CoA(4-)  (intracellular)
   Genes: MetaCyc_GI09_670_MONOMER or MetaCyc_GI09_3117_MONOMER

49. MNXR63950_i, EC 2.3.1.16, 2.3.1.n11
   CoA + 3-oxo-5,6-dehydrosuberyl-CoA <=> acetyl-CoA(4-) + 2,3-dehydroadipyl-CoA  (intracellular)
   Genes: MetaCyc_GI09_2873_MONOMER

50. MNXR63951_i, EC 4.2.1.17
   H2O + 2,3-dehydroadipyl-CoA <=> 3-hydroxyadipyl-CoA  (intracellular)
   Genes: MetaCyc_GI09_4546_MONOMER or MetaCyc_GI09_488_MONOMER or MetaCyc_GI09_1972_MONOMER or MetaCyc_GI09_3344_MONOMER or MetaCyc_GI09_3703_MONOMER or MetaCyc_GI09_1148_MONOMER or MetaCyc_GI09_2999_MONOMER or MetaCyc_GI09_3815_MONOMER or MetaCyc_GI09_4169_MONOMER

51. MNXR55229_i
   3 H(+) + acetyl-CoA(4-) + 3-hydroxyadipyl-CoA <=> CoA + 2-[(1R,6S)-1,6-dihydroxycyclohexa-2,4-dien-1-yl]acetyl-coA + 2 H2O  (intracellular)
   Genes: MetaCyc_GI09_4546_MONOMER or MetaCyc_GI09_488_MONOMER or MetaCyc_GI09_1972_MONOMER or MetaCyc_GI09_3344_MONOMER or MetaCyc_GI09_3703_MONOMER

52. MNXR21332_i, EC 2.3.1.16
   CoA + 4-hydroxybenzoyl-acetyl-CoA <=> acetyl-CoA(4-) + 4-hydroxybenzoyl-CoA(4-)  (intracellular)
   Genes: MetaCyc_GI09_2873_MONOMER

53. MNXR63113_i, EC 2.3.1.16
   CoA + 3-oxodecanoyl-CoA <=> acetyl-CoA(4-) + octanoyl-CoA(4-)  (intracellular)
   Genes: MetaCyc_GI09_2873_MONOMER

54. MNXR61995_i, EC 2.3.1.16
   CoA + 3-oxo-fatty acyl-CoA(4-) <=> acetyl-CoA(4-) + a 2,3,4-saturated fatty acyl CoA  (intracellular)
   Genes: MetaCyc_GI09_2873_MONOMER

55. MNXR61858_i, EC 6.2.1.3
   diphosphate(3-) + AMP + a 2,3,4-saturated fatty acyl CoA <=> CoA + ATP + a 2,3,4-saturated fatty acid  (intracellular)
   Genes: MetaCyc_GI09_4544_MONOMER

56. MNXR64197_i, EC 3.1.2.2
   H2O + a 2,3,4-saturated fatty acyl CoA <=> H(+) + CoA + a 2,3,4-saturated fatty acid  (intracellular)

57. MNXR61857_i, EC 1.3.8.-
   an oxidized electron-transfer flavoprotein + a 2,3,4-saturated fatty acyl CoA <=> a reduced electron-transfer flavoprotein + a trans-2-enoyl-CoA  (intracellular)
   Genes: MetaCyc_GI09_23_MONOMER or MetaCyc_GI09_596_MONOMER or MetaCyc_GI09_730_MONOMER or MetaCyc_GI09_1383_MONOMER or MetaCyc_GI09_2128_MONOMER or MetaCyc_GI09_2519_MONOMER or MetaCyc_GI09_2997_MONOMER or MetaCyc_GI09_3091_MONOMER or MetaCyc_GI09_3337_MONOMER or MetaCyc_GI09_3338_MONOMER or MetaCyc_GI09_3340_MONOMER or MetaCyc_GI09_3350_MONOMER

58. MNXR63858_i, EC 1.3.8.4
   an oxidized electron-transfer flavoprotein + isovaleryl-CoA <=> a reduced electron-transfer flavoprotein + 3-methylcrotonyl-CoA  (intracellular)
   Genes: MetaCyc_GI09_941_MONOMER

59. MNXR61470_i, EC 1.5.5.1
   a reduced electron-transfer flavoprotein + L-glutamine residue <=> an ubiquinol + an oxidized electron-transfer flavoprotein  (intracellular)
   Genes: MetaCyc_GI09_921_MONOMER

60. MNXR62587_i, EC 1.10.3.10, 1.10.3.11
   5 H(+) + 2 H2O + 2 L-glutamine residue <=> 5 H(+) + 2 an ubiquinol + dioxygen  (intracellular)
   Genes: MetaCyc_GI09_2463_MONOMER or MetaCyc_GI09_3598_MONOMER or MetaCyc_GI09_4133_MONOMER or MetaCyc_GI09_4134_MONOMER

61. MNXR63906_i, EC 1.10.3.-
   4 H(+) + 2 H2O + 2 L-glutamine residue <=> 4 H(+) + 2 an ubiquinol + dioxygen  (intracellular)
   Genes: MetaCyc_GI09_2463_MONOMER or MetaCyc_GI09_3598_MONOMER or MetaCyc_GI09_4133_MONOMER or MetaCyc_GI09_4134_MONOMER

62. MNXR63912_i, EC 1.6.5.3, 1.6.5.9
   H(+) + NADH(2-) + L-glutamine residue <=> an ubiquinol + NAD(+)  (intracellular)
   Genes: MetaCyc_GI09_1040_MONOMER or MetaCyc_GI09_1046_MONOMER

63. MNXR21696_i, EC 2.1.1.64
   H(+) + an ubiquinol + S-adenosyl-L-homocysteine <=> S-adenosyl-L-methionine + a demethylated ubiquinol  (intracellular)
   Genes: MetaCyc_GI09_3056_MONOMER

64. MNXR24845_i, EC 2.1.1.33
   S-adenosyl-L-homocysteine + N7-methylguanine46 in tRNA <=> guanine46 in tRNA + S-adenosyl-L-methionine  (intracellular)
   Genes: MetaCyc_GI09_3990_MONOMER

65. MNXR23725_i, EC 2.1.1.64
   H(+) + S-adenosyl-L-homocysteine + ubiquinol-10 <=> S-adenosyl-L-methionine + 3-demethylubiquinol-10  (intracellular)
   Genes: MetaCyc_GI09_3056_MONOMER

66. S-Adenosyl-L-methionine:unsaturated-phospholipid methyltransferase (cyclizing) (MNXR19362_i), EC 2.1.1.79
   H(+) + S-adenosyl-L-homocysteine + a phospholipid cyclopropane fatty acid <=> a phospholipid olefinic fatty acid + S-adenosyl-L-methionine  (intracellular)
   Genes: MetaCyc_GI09_999_MONOMER or MetaCyc_GI09_3934_MONOMER

67. MNXR1632_i, EC 2.1.1.64
   H(+) + S-adenosyl-L-homocysteine + ubiquinol-8 <=> S-adenosyl-L-methionine + 3-demethylubiquinol-8  (intracellular)
   Genes: MetaCyc_GI09_141_MONOMER or MetaCyc_GI09_1492_MONOMER or MetaCyc_GI09_3056_MONOMER

68. MNXR62055_i, EC 1.14.-.-
   H2O + 3-demethylubiquinol-8 + an oxidized electron acceptor <=> 5-methoxy-2-methyl-3-octaprenylhydroquinone + AH2 + dioxygen  (intracellular)
   Genes: MetaCyc_GI09_3296_MONOMER

69. MNXR36762_i, EC 2.1.1.201
   H(+) + 5-methoxy-2-methyl-3-octaprenylhydroquinone + S-adenosyl-L-homocysteine <=> S-adenosyl-L-methionine + 6-methoxy-2-octaprenylhydroquinone  (intracellular)
   Genes: MetaCyc_GI09_4157_MONOMER

70. MNXR36761_i, EC 1.14.13.-
   H2O + NADP(+) + 6-methoxy-2-octaprenylhydroquinone <=> H(+) + 2-methoxy-6-(all-trans-octaprenyl)phenol + dioxygen + NADPH  (intracellular)
   Genes: MetaCyc_GI09_1723_MONOMER or MetaCyc_GI09_3296_MONOMER

71. MNXR19333_i, EC 1.13.12.16
   nitroethane + dioxygen <=> nitrite + acetaldehyde + MNXM9214_i  (intracellular)
   Genes: MetaCyc_GI09_3138_MONOMER

72. MNXR1047_i, EC 1.11.1.6
   2 H2O + acetaldehyde <=> hydrogen peroxide + ethanol  (intracellular)
   Genes: MetaCyc_GI09_633_MONOMER

73. pyruvate carboxy-lyase (acetaldehyde-forming) (MNXR4550_i), EC 4.1.1.1, 4.1.1.7, 4.1.1.72, 4.1.1.74, 4.1.1.82
   H(+) + pyruvate <=> CO(2) + acetaldehyde  (intracellular)
   Genes: MetaCyc_GI09_810_MONOMER or MetaCyc_GI09_1090_MONOMER

74. fluoroacetaldehyde:L-threonine aldehydetransferase (MNXR8202_i), EC 2.2.1.8
   4-fluoro-L-threonine zwitterion + acetaldehyde <=> L-threonine zwitterion + fluoroacetaldehyde  (intracellular)

75. fluoroacetaldehyde:NAD+ oxidoreductase (MNXR8037_i), EC 1.2.1.69
   H2O + fluoroacetaldehyde + NAD(+) <=> 2 H(+) + NADH(2-) + fluoroacetate  (intracellular)

76. MNXR23954_i, EC 1.3.1.9
   H(+) + NADH(2-) + a trans hexadecenoyl-[acp] <=> a palmitoyl-[acp] + NAD(+)  (intracellular)
   Genes: MetaCyc_GI09_734_MONOMER or MetaCyc_GI09_4002_MONOMER

77. MNXR37887_i, EC 3.1.2.14
   H2O + a palmitoyl-[acp] <=> H(+) + palmitate + holo-[acyl-carrier protein]  (intracellular)

78. MNXR62757_i, EC 2.3.1.181
   holo-[acyl-carrier protein] + a [glycine-cleavage complex H protein] N6-octanoyl-L-lysine <=> an octanoyl-[acp] + glycine cleavage system lipoyl carrier  (intracellular)
   Genes: MetaCyc_GI09_1058_MONOMER

79. MNXR23950_i, EC 1.3.1.9
   H(+) + NADH(2-) + a trans oct-2-enoyl-[acp] <=> an octanoyl-[acp] + NAD(+)  (intracellular)
   Genes: MetaCyc_GI09_734_MONOMER or MetaCyc_GI09_4002_MONOMER

80. MNXR63989_i, EC 2.3.1.181
   an octanoyl-[acp] + lipoylprotein <=> a [lipoyl-carrier protein] N6-octanoyl-L-lysine + holo-[acyl-carrier protein]  (intracellular)
   Genes: MetaCyc_GI09_1058_MONOMER

81. MNXR62756_i, EC 2.3.1.-
   a [glycine-cleavage complex H protein] N6-octanoyl-L-lysine + lipoylprotein <=> a [lipoyl-carrier protein] N6-octanoyl-L-lysine + glycine cleavage system lipoyl carrier  (intracellular)

82. MNXR63877_i
   ATP + octanoate + lipoylprotein <=> diphosphate(3-) + AMP + a [lipoyl-carrier protein] N6-octanoyl-L-lysine  (intracellular)

83. MNXR63990_i, EC 2.8.1.8
   2 5'-deoxyadenosine + 2 L-methionine zwitterion + a [lipoyl-carrier protein] N6-lipoyl-L-lysine <=> 2 S-adenosyl-L-methionine + a [lipoyl-carrier protein] N6-octanoyl-L-lysine + 2 hydrogen sulfide  (intracellular)
   Genes: MetaCyc_GI09_1651_MONOMER

84. MNXR49698_i, EC 2.1.1.-
   S-adenosyl-L-homocysteine + a methylated methyl acceptor <=> S-adenosyl-L-methionine + a demethylated methyl acceptor  (intracellular)

85. MNXR23718_i, EC 2.1.1.64
   H(+) + ubiquinol-7 + S-adenosyl-L-homocysteine <=> S-adenosyl-L-methionine + 3-demethylubiquinol-7  (intracellular)

86. MNXR35271_i, EC 2.1.1.64
   H(+) + S-adenosyl-L-homocysteine + ubiquinol-9 <=> S-adenosyl-L-methionine + 3-demethylubiquinol-9  (intracellular)

87. MNXR24116_i
   H(+) + S-adenosyl-L-homocysteine + a [protein]-N5-methyl-L-glutamine <=> S-adenosyl-L-methionine + a [protein]-L-glutamine  (intracellular)
   Genes: MetaCyc_GI09_2919_MONOMER or MetaCyc_GI09_3052_MONOMER

88. MNXR61902_i, EC 3.5.1.44
   H2O + a [protein]-L-glutamine <=> NH4(+) + peptidyl-glutamate  (intracellular)
   Genes: MetaCyc_GI09_608_MONOMER

89. MNXR62022_i, EC 3.1.1.61
   methanol + peptidyl-glutamate <=> a protein-L-glutamate--O5-methyl-ester + H2O  (intracellular)
   Genes: MetaCyc_GI09_608_MONOMER

90. MNXR21397_i, EC 6.3.1.-
   H(+) + diphosphate(3-) + N-acetylmuramoyl-L-alanyl-D-isoglutaminyl-N-(β-D-asparaginyl)-L-lysyl-D-alanyl-D-alanine-diphosphoundecaprenyl-N-acetylglucosamine + AMP <=> N-acetylmuramoyl-L-alanyl-D-isoglutaminyl-N-(β-D-asparatyl)-L-lysyl-D-alanyl-D-alanine-diphosphoundecaprenyl-N-acetylglucosamine + NH4(+) + ATP  (intracellular)
   Genes: MetaCyc_GI09_2507_MONOMER or MetaCyc_GI09_2932_MONOMER

91. MNXR55115_i, EC 3.5.1.6
   H(+) + H(+) + 3-ureido-isobutyrate + H2O <=> CO(2) + NH4(+) + (R)-3-aminoisobutyric acid zwitterion  (intracellular)

92. MNXR61462_i, EC 1.2.2.4
   2 H(+) + 2 ferrocytochrome b-561 + CO(2) <=> 2 ferricytochrome b-561 + H2O + carbon monoxide  (intracellular)
   Genes: MetaCyc_GI09_6_MONOMER

93. MNXR57132_i, EC 1.2.7.4
   H(+) + CO(2) + reduced ferredoxin <=> oxidized ferredoxin + H2O + carbon monoxide  (intracellular)
   Genes: MetaCyc_GI09_6_MONOMER

94. MNXR58298_i, EC 1.2.99.2
   H2O + carbon monoxide + an oxidized electron acceptor <=> CO(2) + AH2  (intracellular)
   Genes: MetaCyc_GI09_6_MONOMER

95. NADH:acceptor oxidoreductase (MNXR56309_i), EC 1.6.99.3, 1.6.99.5
   H(+) + NADH(2-) + an oxidized electron acceptor <=> AH2 + NAD(+)  (intracellular)
   Genes: MetaCyc_GI09_1040_MONOMER or MetaCyc_GI09_1046_MONOMER or MetaCyc_GI09_1746_MONOMER or MetaCyc_GI09_1039_MONOMER

96. MNXR63676_i
   AH2 + benzoylsuccinyl-CoA <=> 2-carboxymethyl-3-hydroxyphenylpropionyl-CoA + an oxidized electron acceptor  (intracellular)
   Genes: MetaCyc_GI09_21_MONOMER

97. D-Sorbitol:(acceptor) 1-oxidoreductase (MNXR59278_i), EC 1.1.99.21
   AH2 + L-sorbopyranose <=> D-glucitol + an oxidized electron acceptor  (intracellular)
   Genes: MetaCyc_GI09_3844_MONOMER

98. MNXR57578_i, EC 4.1.99.19
   2 H(+) + 2-iminoacetate + 5'-deoxyadenosine + L-methionine zwitterion + 4-methylphenol + an oxidized electron acceptor <=> S-adenosyl-L-methionine + AH2 + L-tyrosine zwitterion  (intracellular)

99. MNXR62000_i
   pyruvate + AH2 <=> (S)-lactate + an oxidized electron acceptor  (intracellular)
   Genes: MetaCyc_GI09_4525_MONOMER or MetaCyc_GI09_1079_MONOMER or MetaCyc_GI09_3352_MONOMER or MetaCyc_GI09_3610_MONOMER or MetaCyc_GI09_4031_MONOMER

100. hydrogen:(acceptor) oxidoreductase (MNXR57817_i), EC 1.12.1.2, 1.12.2.1, 1.12.99.6
   AH2 <=> an oxidized electron acceptor + H2  (intracellular)

101. donor:hydrogen-peroxide oxidoreductase (MNXR59494_i), EC 1.11.1.16, 1.11.1.21, 1.11.1.7
   2 H2O + an oxidized electron acceptor <=> hydrogen peroxide + AH2  (intracellular)
   Genes: MetaCyc_GI09_633_MONOMER

102. MNXR63540_i, EC 1.2.99.3
   2 H2O + crocetin dialdehyde + an oxidized electron acceptor <=> 4 H(+) + AH2 + crocetin  (intracellular)
   Genes: MetaCyc_GI09_573_MONOMER or MetaCyc_GI09_2562_MONOMER or MetaCyc_GI09_4679_MONOMER

103. MNXR63289_i
   H(+) + 2-acetyllactate + an oxidized electron acceptor <=> CO(2) + butane-2,3-dione + AH2  (intracellular)

104. formate:acceptor oxidoreductase (MNXR57340_i), EC 1.1.99.33
   H(+) + formate + an oxidized electron acceptor <=> CO(2) + AH2  (intracellular)
   Genes: MetaCyc_GI09_2465_MONOMER

105. NADPH:acceptor oxidoreductase (MNXR56260_i), EC 1.6.99.1, 1.6.99.6
   H(+) + NADPH + an oxidized electron acceptor <=> AH2 + NADP(+)  (intracellular)
   Genes: MetaCyc_GI09_2265_MONOMER

106. D-amino-acid:(acceptor) oxidoreductase (deaminating) (MNXR60369_i), EC 1.4.99.1
   H2O + a D-amino acid + an oxidized electron acceptor <=> H(+) + NH4(+) + AH2 + a 2-oxocarboxylate  (intracellular)
   Genes: MetaCyc_GI09_401_MONOMER

107. D-Gluconate:acceptor 2-oxidoreductase (MNXR56657_i), EC 1.1.99.3
   AH2 + 2-dehydro-D-gluconate <=> D-gluconate + an oxidized electron acceptor  (intracellular)
   Genes: MetaCyc_GI09_1938_MONOMER

108. 2-oxo-acid carboxy-lyase (aldehyde-forming) (MNXR14641_i), EC 4.1.1.1
   H(+) + a 2-oxocarboxylate <=> CO(2) + aldehyde  (intracellular)
   Genes: MetaCyc_GI09_810_MONOMER or MetaCyc_GI09_1090_MONOMER

109. primary_alcohol:NADP+ oxidoreductase (MNXR14636_i), EC 1.1.1.2, 1.1.1.71
   H(+) + aldehyde + NADPH <=> NADP(+) + a primary alcohol  (intracellular)
   Genes: MetaCyc_GI09_1339_MONOMER or MetaCyc_GI09_1721_MONOMER or MetaCyc_GI09_2978_MONOMER or MetaCyc_GI09_2995_MONOMER or MetaCyc_GI09_3346_MONOMER or MetaCyc_GI09_3466_MONOMER

110. alkane,reduced-flavoprotein:oxygen oxidoreductase (RH-hydroxylating) (MNXR59606_i), EC 1.14.14.1
   H2O + an oxidized flavoprotein + a primary alcohol <=> a reduced flavoprotein + A + dioxygen  (intracellular)
   Genes: MetaCyc_GI09_4076_MONOMER

111. MNXR62642_i, EC 1.17.3.2
   H2O + A + 2 dioxygen <=> 2 H(+) + 2 superoxide + a primary alcohol  (intracellular)
   Genes: MetaCyc_GI09_2882_MONOMER

112. MNXR61891_i, EC 3.2.1.31
   acceptor beta-D-glucuronoside + H2O <=> a primary alcohol + D-glucuronate  (intracellular)

113. Glycerophosphodiester glycerophosphohydrolase (MNXR59196_i), EC 3.1.4.46
   H2O + glycerol 1-phosphodiester <=> H(+) + sn-glycerol 3-phosphate(2-) + a primary alcohol  (intracellular)
   Genes: MetaCyc_GI09_1007_MONOMER or MetaCyc_GI09_1401_MONOMER

114. MNXR62107_i, EC 1.8.1.-
   H2O + NAD(+) + a primary alcohol <=> H(+) + NADH(2-) + alkyl hydroperoxide  (intracellular)
   Genes: MetaCyc_GI09_418_MONOMER or MetaCyc_GI09_1816_MONOMER or MetaCyc_GI09_2088_MONOMER or MetaCyc_GI09_4156_MONOMER

115. MNXR20330_i, EC 1.3.1.9
   H(+) + NADH(2-) + a trans-2-enoyl-[acyl-carrier protein] <=> a 2,3,4-saturated fatty acyl-[acp] + NAD(+)  (intracellular)
   Genes: MetaCyc_GI09_734_MONOMER or MetaCyc_GI09_4002_MONOMER

116. MNXR20331_i, EC 1.3.1.10
   H(+) + a trans-2-enoyl-[acyl-carrier protein] + NADPH <=> NADP(+) + a 2,3,4-saturated fatty acyl-[acp]  (intracellular)
   Genes: MetaCyc_GI09_2574_MONOMER or MetaCyc_GI09_3605_MONOMER

117. MNXR36837_i, EC 2.3.1.41
   CO(2) + a 3-oxoacyl-[acp] + holo-[acyl-carrier protein] <=> a 2,3,4-saturated fatty acyl-[acp] + a malonyl-[acp]  (intracellular)
   Genes: MetaCyc_GI09_2066_MONOMER or MetaCyc_GI09_1164_MONOMER or MetaCyc_GI09_1340_MONOMER or MetaCyc_GI09_1341_MONOMER or MetaCyc_GI09_1794_MONOMER or MetaCyc_GI09_2574_MONOMER or MetaCyc_GI09_3605_MONOMER or MetaCyc_GI09_4003_MONOMER

118. MNXR37790_i
   a 3-oxo-petroslinoyl-[acp] + CO(2) + holo-[acyl-carrier protein] <=> a Δ4-hexadecenoyl-[acp] + a malonyl-[acp]  (intracellular)

119. MNXR62388_i, EC 2.3.1.180
   a 3-oxo-glutaryl-[acp] methyl ester + CoA + CO(2) <=> a malonyl-[acp] + malonyl-CoA methyl ester  (intracellular)

120. MNXR36778_i, EC 2.3.1.179
   a 3-oxo-cis-vaccenoyl-[acp] + CO(2) + holo-[acyl-carrier protein] <=> a palmitoleoyl-[acp] + a malonyl-[acp]  (intracellular)

121. MNXR37888_i, EC 3.1.2.14
   H2O + a palmitoleoyl-[acp] <=> H(+) + holo-[acyl-carrier protein] + palmitoleate  (intracellular)

122. MNXR37201_i, EC 2.3.1.-
   holo-[acyl-carrier protein] + Kdo2-lipid A(6-) <=> (KDO)2-(lauroyl)-lipid IVA + a myristoyl-[acp]  (intracellular)

123. MNXR23953_i, EC 1.3.1.9
   H(+) + NADH(2-) + a trans tetradec-2-enoyl-[acp] <=> a myristoyl-[acp] + NAD(+)  (intracellular)

124. MNXR23880_i, EC 1.3.1.39
   H(+) + NADPH + a trans tetradec-2-enoyl-[acp] <=> NADP(+) + a myristoyl-[acp]  (intracellular)
   Genes: MetaCyc_GI09_2574_MONOMER or MetaCyc_GI09_3605_MONOMER